Glycerophospholipid metabolism in Limosilactobacillus reuteri
Subsystem of Lactobacillus reuteri strain KLR2003 (Tjmoutinho/Lactobacillus), a genome-scale metabolic model of Limosilactobacillus reuteri. It holds 9 reactions and 6 genes.
The model file names no subsystems; reactions are grouped by the subsystem or pathway that their identifiers have in BiGG, VMH, KEGG or MetaCyc, so a group may be only a fragment of its pathway.

1. sn-Glycero-3-phosphocholine glycerophosphohydrolase, EC 3.1.4.2, 3.1.4.46
   H2O + Glycerophosphocholine => H+ + Glycerol-3-phosphate + Choline  (cytosol)
   Genes: 1598_._297_._peg_._824

2. sn-Glycerol-3-phosphate:NADP+ 2-oxidoreductase, EC 1.1.1.94
   NADP + Glycerol-3-phosphate <=> NADPH + H+ + Glycerone-phosphate  (cytosol)
   Genes: 1598_._297_._peg_._1094 or 1598_._297_._peg_._1094

3. sn-Glycerol-3-phosphate:NAD+ 2-oxidoreductase, EC 1.1.1.8, 1.1.1.94
   NAD + Glycerol-3-phosphate <=> NADH + H+ + Glycerone-phosphate  (cytosol)
   Genes: 1598_._297_._peg_._1094 or 1598_._297_._peg_._1094

4. Acyl-CoA:glycerone-phosphate O-acyltransferase, EC 2.3.1.42
   Glycerone-phosphate + Acyl-CoA <=> CoA + Acylglycerone phosphate  (cytosol)
   Genes: 1598_._297_._peg_._701

5. sn-Glycero-3-phosphoethanolamine glycerophosphohydrolase, EC 3.1.4.2, 3.1.4.46
   H2O + Glycerophosphoethanolamine <=> H+ + Glycerol-3-phosphate + Aminoethanol  (cytosol)
   Genes: 1598_._297_._peg_._824

6. CTP:sn-glycerol-3-phosphate cytidylyltransferase, EC 2.7.7.39
   CTP + Glycerol-3-phosphate => PPi + CDPglycerol  (cytosol)

7. ethanolamine ammonia-lyase (acetaldehyde-forming), EC 4.3.1.7
   Aminoethanol <=> NH3 + Acetaldehyde  (cytosol)
   Genes: 1598_._297_._peg_._342

8. ATP:choline phosphotransferase, EC 2.7.1.32
   ATP + Choline <=> ADP + H+ + Phosphocholine  (cytosol)
   Genes: 1598_._297_._peg_._720

9. CTP:ethanolamine-phosphate cytidylyltransferase, EC 2.7.7.14
   CTP + Phosphoethanolamine <=> PPi + CDPethanolamine  (cytosol)
   Genes: 1598_._297_._peg_._492